# Sulfur cycle - Rhodoferax sp. WC2427
KEGG pathway rhof01320
Organism: Rhodoferax sp. WC2427 (Prokaryotes > Bacteria > Betaproteobacteria > Rhodoferax)
Derived from the reference map by orthology, which does not show that the pathway is active here.
Class: Pathway map

Sulfur is one of the six most common chemical elements CHNOPS that constitute living organisms. This map shows a biogeochemical cycle of sulfur compounds and how different microorganisms are responsible for chemical transformations under different environments including atmospheric, hydrospheric and lithospheric environments. Details of chemical reactions and responsible enzymes are shown in map00920 for Sulfur metabolism. Here chemical transformations are represented by KEGG modules, including sulfur reduction from elemental sulfur to hydrogen sulfide by sulfur-reducing bacteria and archaea, sulfide oxidation from hydrogen sulfide to elemental sulfur by sulfur-oxidizing phototrophs, sulfur oxidataion from thiosulfate to sulfate by sulfur-oxidizing chemotrophs, dissimilatory sulfate reduction by sulfate-reducing bacteria and archaea, and assimilatory sulfate reduction by both prokaryotes and eukaryotes excluding animals.

Reactions:
- Sulfate => Adenylyl sulfate. ATP + Sulfate <=> Diphosphate + Adenylyl sulfate (R00529, EC 2.7.7.4). Catalysed by sulfate adenylyltransferase subunit 1: AB3G31_09865; sulfate adenylyltransferase subunit 2: cysD (AB3G31_09870).
- 3'-Phosphoadenylyl sulfate => Sulfite. Thioredoxin + 3'-Phosphoadenylyl sulfate <=> Thioredoxin disulfide + Sulfite + Adenosine 3',5'-bisphosphate (R02021, EC 1.8.4.8). Catalysed by phosphoadenosine phosphosulfate reductase: AB3G31_09875.
- Sulfite => Hydrogen sulfide. Hydrogen sulfide + 3 NADP+ + 3 H2O <=> Sulfite + 3 NADPH + 3 H+ (R00858, EC 1.8.1.2). Catalysed by sulfite reductase (NADPH) hemoprotein beta-component: AB3G31_09885.
- Hydrogen sulfide => L-Cysteine. O-Acetyl-L-serine + Hydrogen sulfide <=> L-Cysteine + Acetate (R00897, EC 2.5.1.47). Catalysed by cysteine synthase: cysK (AB3G31_08900), cysK (AB3G31_19685).

Modules complete in this genome:
- Cysteine biosynthesis, serine => cysteine (M00021)
